# De Novo Triacylglycerol Biosynthesis TG(15:0/16:1(9Z)/20:3(5Z,8Z,11Z)) (SMP0073557, PW074573)

Organism: Bos taurus
Category: Metabolic

## Summary
A triglyceride (TG, triacylglycerol, TAG, or triacylglyceride) is an ester derived from glycerol and three fatty acids. Triglycerides are the main constituents of body fat in humans and other animals, as well as vegetable fat. They are also present in the blood to enable the bidirectional transference of adipose fat and blood glucose from the liver, and are a major component of human skin oils (Wikipedia). De novo biosynthesis of triglycerides is also known as the phosphatidic acid pathway, and it is mainly associated with the liver and adipose tissue. All membrane-localized enzymes are coloured dark green in the image. First, dihydroxyacetone phosphate (or glycerone phosphate) from glycolysis is used by the cytosolic enzyme glycerol-3-phosphate dehydrogenase [NAD(+)] to synthesize sn-glycerol 3-phosphate. Second, the mitochondrial outer membrane enzyme glycerol-3-phosphate acyltransferase esterifies an acyl-group to the sn-1 position of sn-glycerol 3-phosphate to form 1-acyl-sn-glycerol 3-phosphate (lysophosphatidic acid or LPA). The next three steps are localized to the endoplasmic reticulum membrane. The enzyme 1-acyl-sn-glycerol-3-phosphate acyltransferase converts LPA into phosphatidic acid (1,2-diacyl-sn-glycerol 3-phosphate) by esterifying an acyl-group to the sn-2 position of the glycerol backbone. Next, magnesium-dependent phosphatidate phosphatase catalyzes the conversion of phosphatidic acid into diacylglycerol. Last, the enzyme diacylglycerol O-acyltransferase synthesizes triacylglycerol from diacylglycerol and a fatty acyl-CoA.

## Proteins
Glycerol-3-phosphate dehydrogenase [NAD(+)], cytoplasmic (GPD1, Q5EA88); Dihydroxyacetone phosphate acyltransferase (GNPAT, A4IF87); Lipin 1 (LPIN1, E1BPE8); Diacylglycerol O-acyltransferase 1 (DGAT1, Q8MK44); 1-acyl-sn-glycerol-3-phosphate acyltransferase alpha (AGPAT1, Q95JH2)

## Metabolites
Coenzyme A; DG(15:0/16:1(9Z)/0:0); Dihydroxyacetone phosphate; Glycerol 3-phosphate; Hydrogen Ion; LPA(15:0/0:0); Meadoyl-CoA; NAD; NADH; PA(15:0/16:1(9Z)); Palmitoleyl-CoA; Pentadecanoyl-CoA; Phosphate; TG(15:0/16:1(9Z)/20:3(5Z,8Z,11Z)); Water

## Reactions and transport
1. NADH + Dihydroxyacetone phosphate + Hydrogen Ion => NAD + Glycerol 3-phosphate; catalysed by Glycerol-3-phosphate dehydrogenase [NAD(+)], cytoplasmic (GPD1)
2. Pentadecanoyl-CoA + Glycerol 3-phosphate => Coenzyme A + LPA(15:0/0:0); catalysed by Dihydroxyacetone phosphate acyltransferase (GNPAT)
3. Transport: LPA(15:0/0:0) [Mitochondrial Outer Membrane] => LPA(15:0/0:0) [Endoplasmic Reticulum Membrane]
4. LPA(15:0/0:0) + Palmitoleyl-CoA => Coenzyme A + PA(15:0/16:1(9Z)); catalysed by 1-acyl-sn-glycerol-3-phosphate acyltransferase alpha (AGPAT1)
5. Water + PA(15:0/16:1(9Z)) => DG(15:0/16:1(9Z)/0:0) + Phosphate; catalysed by Lipin 1 (LPIN1)
6. DG(15:0/16:1(9Z)/0:0) + Meadoyl-CoA => Coenzyme A + TG(15:0/16:1(9Z)/20:3(5Z,8Z,11Z)); catalysed by Diacylglycerol O-acyltransferase 1 (DGAT1)

## Linked pathways
Glycolysis via Dihydroxyacetone phosphate